AGORA2 Salmonella enterica subsp enterica serovar Agona str 46 E 09: Beta-alanine metabolism
Organism: Salmonella enterica subsp enterica serovar Agona str 46 E 09
8 reactions and 18 genes.

1. Aminobutyraldehyde Dehydrogenase, EC 1.2.1.-, 1.2.1.19, 1.2.1.3
   4-Aminobutanal + H2O + NAD+ => 4-Aminobutanoate + 2 H+ + NADH  (cytosol)
   Genes: (WP_000183988.1 or WP_000985847.1 or WP_001075642.1 or WP_000153505.1 or WP_001097674.1 or SA46_RS07730) or SA46_RS13595 or (WP_001289141.1 or WP_000799940.1 or SA46_RS08950)

2. 4-Aminobutyraldehyde:nad[c]+ oxidoreductase, EC 1.2.1.3
   4-Aminobutanal + H2O + NADP+ <=> 4-Aminobutanoate + 2 H+ + NADPH  (cytosol)
   Genes: WP_000183988.1 or WP_000985847.1 or WP_001075642.1 or WP_000153505.1 or SA46_RS07730 or WP_001097674.1

3. Aspartate 1-Decarboxylase, EC 4.1.1.11, 4.1.1.15
   L-aspartate + H+ => beta-alanine + CO2  (cytosol)
   Genes: 1265623.3.4268.peg

4. beta-Alanyl-N(pai)-methyl-L-histidine hydrolase
   Anserine + H2O <=> 3-Methylhistidine + beta-alanine  (cytosol)
   Genes: WP_000444529.1

5. N-(D-1-carboxyethyl)-beta-alanine:NAD+ oxidoreductase(beta-alanine-forming)
   beta-Alanopine + H2O + NAD+ <=> beta-alanine + H+ + NADH + Pyruvate  (cytosol)
   Genes: WP_000624379.1 or SA46_RS07945

6. N-Acetyl-beta-alanine amidohydrolase
   H2O + N-Acetyl-beta-alanine <=> Acetate + beta-alanine  (cytosol)
   Genes: SA46_RS22970 or WP_000271186.1

7. beta-Alanyl-CoA cmmonia-lyase
   beta-Alanyl-CoA <=> H+ + Ammonium + acryloyl-CoA(4-)  (cytosol)
   Genes: SA46_RS19825 or WP_001230059.1

8. Beta-Aminopropion Aldehyde:NAD+ Oxidoreductase
   beta-Aminopropion aldehyde + H2O + NAD+ => beta-alanine + 2 H+ + NADH  (cytosol)
   Genes: WP_000183988.1 or WP_001075642.1 or WP_000985847.1 or WP_000153505.1 or SA46_RS07730 or WP_001097674.1

Genes: WP_000183988.1, WP_000985847.1, WP_001075642.1, WP_000153505.1, WP_001097674.1, SA46_RS07730, SA46_RS13595, WP_001289141.1, WP_000799940.1, SA46_RS08950, 1265623.3.4268.peg, SA46_RS19825, WP_001230059.1, WP_000444529.1, WP_000624379.1, SA46_RS07945, SA46_RS22970, WP_000271186.1